nucleoside and nucleotide degradation (archaea) in an organism or community that the file does not name
Subsystem of L_lactis_3A (DriesClose/Validation-PaRMMoSaHN), a genome-scale metabolic model of an organism or community that the file does not name. It holds 16 reactions and 2 genes.

1. 3-phospho-D-glycerate carboxy-lyase (dimerizing; D-ribulose-1,5-bisphosphate-forming), EC 4.1.1.39
   H2O + CO2 + D-Ribulose 1,5-bisphosphate -> 2 H+ + 2 3-Phosphoglycerate  (cytosol)
   KEGG R00024; MetaNetX MNXR103435

2. Adenosine:phosphate alpha-D-ribosyltransferase, EC 2.4.2.1
   Phosphate + Adenosine <-> Adenine + Ribose 1-phosphate  (cytosol)
   Genes: EABAIN_05330
   KEGG R01561; MetaNetX MNXR103343

3. Deoxyadenosine:orthophosphate ribosyltransferase, EC 2.4.2.1
   Phosphate + Deoxyadenosine <-> Adenine + deoxyribose-1-phosphate  (cytosol)
   Genes: EABAIN_05330
   KEGG R02557; MetaNetX MNXR103344

4. Deoxyguanosine:orthophosphate ribosyltransferase, EC 2.4.2.2, 2.4.2.4
   Phosphate + Deoxyguanosine <-> Guanine + deoxyribose-1-phosphate  (cytosol)
   Genes: EABAIN_05330 or EABAIN_07435
   KEGG R01969; MetaNetX MNXR103346

5. guanosine:phosphate alpha-D-ribosyltransferase, EC 2.4.2.1
   Phosphate + Guanosine <-> Ribose 1-phosphate + Guanine  (cytosol)
   Genes: EABAIN_05330
   KEGG R02147; MetaNetX MNXR103345

6. inosine:phosphate alpha-D-ribosyltransferase, EC 2.4.2.1
   Phosphate + Inosine <-> Ribose 1-phosphate + HYXN  (cytosol)
   Genes: EABAIN_05330
   KEGG R01863; MetaNetX MNXR103347

7. Deoxyinosine:orthophosphate ribosyltransferase, EC 2.4.2.2, 2.4.2.4
   Phosphate + Deoxyinosine <-> HYXN + deoxyribose-1-phosphate  (cytosol)
   Genes: EABAIN_05330 or EABAIN_07435
   KEGG R02748; MetaNetX MNXR103348

8. deoxyuridine:orthophosphate 2-deoxy-D-ribosyltransferase, EC 2.4.2.2, 2.4.2.4
   Phosphate + Deoxyuridine <-> Uracil + deoxyribose-1-phosphate  (cytosol)
   Genes: EABAIN_05330 or EABAIN_07435
   KEGG R02484; MetaNetX MNXR97818

9. Uridine:phosphate alpha-D-ribosyltransferase, EC 2.4.2.2, 2.4.2.3
   Phosphate + Uridine <-> Uracil + Ribose 1-phosphate  (cytosol)
   Genes: EABAIN_07435
   KEGG R01876; MetaNetX MNXR103377

10. purine-nucleoside:phosphate ribosyltransferase, EC 2.4.2.1
   Phosphate + Nebularine <-> Ribose 1-phosphate + Purine  (cytosol)
   Genes: EABAIN_05330
   KEGG R08368; MetaNetX MNXR103350

11. 5-fluorouridine:phosphate alpha-D-ribosyltransferase, EC 2.4.2.2, 2.4.2.3
   Ribose 1-phosphate + 5-FU <-> Phosphate + 5-Fluorouridine  (cytosol)
   Genes: EABAIN_07435
   KEGG R08229; MetaNetX MNXR111790

12. D-ribose-1-phosphate 5-kinase (ADP), EC 2.7.1.212
   ADP + Ribose 1-phosphate -> AMP + Ribose 1,5-bisphosphate  (cytosol)

13. N-Ribosylnicotinamide:orthophosphate ribosyltransferase, EC 2.4.2.1
   Phosphate + N-Ribosylnicotinamide -> H+ + Ribose 1-phosphate + Nicotinamide  (cytosol)
   Genes: EABAIN_05330
   KEGG R02294; MetaNetX MNXR103048

14. Nicotinate D-ribonucleoside:orthophosphate ribosyltransferase, EC 2.4.2.1
   Phosphate + Nicotinate D-ribonucleoside -> H+ + Ribose 1-phosphate + Niacin  (cytosol)
   Genes: EABAIN_05330
   KEGG R02295; MetaNetX MNXR102011

15. Xanthosine:orthophosphate ribosyltransferase, EC 2.4.2.1
   Phosphate + Xanthosine -> Ribose 1-phosphate + XAN  (cytosol)
   Genes: EABAIN_05330
   KEGG R02297; MetaNetX MNXR103349

16. D-Ribulose 1,5-bisphosphate oxygenase, EC 4.1.1.39
   D-Ribulose 1,5-bisphosphate + O2 -> 2 H+ + 3-Phosphoglycerate + 2-Phosphoglycolate  (cytosol)
   KEGG R03140; MetaNetX MNXR103428

Genes: EABAIN_05330, EABAIN_07435